Organism: Homo sapiens
Category: Metabolic

Summary:
A triglyceride (TG, triacylglycerol, TAG, or triacylglyceride) is an ester derived from glycerol and three fatty acids. Triglycerides are the main constituents of body fat in humans and other animals, as well as vegetable fat. They are also present in the blood to enable the bidirectional transference of adipose fat and blood glucose from the liver, and are a major component of human skin oils. (Wikipedia) De novo biosynthesis of triglycerides is also known as the phosphatidic acid pathway, and it is mainly associated with the liver and adipose tissue. All membrane-localized enzymes are coloured dark green in the image. First, dihydroxyacetone phosphate (or glycerone phosphate) from glycolysis is used by the cytosolic enzyme glycerol-3-phosphate dehydrogenase [NAD(+)] to synthesize sn-glycerol 3-phosphate. Second, the mitochondrial outer membrane enzyme glycerol-3-phosphate acyltransferase esterifies an acyl-group to the sn-1 position of sn-glycerol 3-phosphate to form 1-acyl-sn-glycerol 3-phosphate (lysophosphatidic acid or LPA). The next three steps are localized to the endoplasmic reticulum membrane. The enzyme 1-acyl-sn-glycerol-3-phosphate acyltransferase converts LPA into phosphatidic acid (1,2-diacyl-sn-glycerol 3-phosphate) by esterifying an acyl-group to the sn-2 position of the glycerol backbone. Next, magnesium-dependent phosphatidate phosphatase catalyzes the conversion of phosphatidic acid into diacylglycerol. Last, the enzyme diacylglycerol O-acyltransferase synthesizes triacylglycerol from diacylglycerol and a fatty acyl-CoA.

Reactions and transport:
1. NADH + Dihydroxyacetone phosphate + Hydrogen Ion => NAD + Glycerol 3-phosphate; catalysed by Glycerol-3-phosphate dehydrogenase [NAD(+)], cytoplasmic (GPD1)
2. Anteisoheneicosanoyl-CoA + Glycerol 3-phosphate => Coenzyme A + LPA(a-21:0/0:0); catalysed by Glycerol-3-phosphate acyltransferase 1, mitochondrial (GPAM)
3. Anteisopentadecanoyl-CoA + LPA(a-21:0/0:0) => Coenzyme A + PA(a-21:0/a-15:0); catalysed by 1-acyl-sn-glycerol-3-phosphate acyltransferase alpha (AGPAT1)
4. Water + PA(a-21:0/a-15:0) => DG(a-21:0/a-15:0/0:0) + Phosphate; catalysed by Phosphatidate phosphatase LPIN1 (LPIN1)
5. DG(a-21:0/a-15:0/0:0) + Anteisotridecanoyl-CoA => Coenzyme A + TG(a-21:0/a-15:0/a-13:0); catalysed by Diacylglycerol O-acyltransferase 1 (DGAT1)

Linked pathways:
Glycolysis via Dihydroxyacetone phosphate

Proteins:
Glycerol-3-phosphate acyltransferase 1, mitochondrial (GPAM, Q9HCL2); Glycerol-3-phosphate dehydrogenase [NAD(+)], cytoplasmic (GPD1, P21695); 1-acyl-sn-glycerol-3-phosphate acyltransferase alpha (AGPAT1, Q99943); Diacylglycerol O-acyltransferase 1 (DGAT1, O75907); Phosphatidate phosphatase LPIN1 (LPIN1, Q14693)

Metabolites:
Anteisoheneicosanoyl-CoA; Anteisopentadecanoyl-CoA; Anteisotridecanoyl-CoA; Coenzyme A; DG(a-21:0/a-15:0/0:0); Dihydroxyacetone phosphate; Glycerol 3-phosphate; Hydrogen Ion; LPA(a-21:0/0:0); NAD; NADH; PA(a-21:0/a-15:0); Phosphate; TG(a-21:0/a-15:0/a-13:0); Water

References:
PMID 18238778, PMID 21873652, PMID 16214399, PMID 8944226, PMID 24549054, PMID 7772607, PMID 14702039, PMID 17974005

Pathway: De Novo Triacylglycerol Biosynthesis TG(a-21:0/a-15:0/a-13:0) (SMP0038283, PW039187)